Metabolic pathways - Burkholderia territorii (part 6 of 11)
KEGG pathway btei01100
Organism: Burkholderia territorii (Prokaryotes > Bacteria > Betaproteobacteria > Burkholderia)
Projected from a reference pathway through KEGG orthologs, so not all of it need apply to this organism.

[Phenylacetate degradation, phenylaxetate => acetyl-CoA/succinyl-CoA (module M00878, partly present)]
Step 2: Phenylacetyl-CoA <=> 2-(1,2-Epoxy-1,2-dihydrophenyl)acetyl-CoA. Phenylacetyl-CoA + Oxygen + NADPH + H+ <=> 2-(1,2-Epoxy-1,2-dihydrophenyl)acetyl-CoA + H2O + NADP+ (R09838, EC 1.14.13.149). Catalysed by ring-1,2-phenylacetyl-CoA epoxidase subunit PaaA: WS51_12045; ring-1,2-phenylacetyl-CoA epoxidase subunit PaaB: WS51_12040; ring-1,2-phenylacetyl-CoA epoxidase subunit PaaC: WS51_12035; ring-1,2-phenylacetyl-CoA epoxidase subunit PaaD: WS51_12030; ring-1,2-phenylacetyl-CoA epoxidase subunit PaaE: WS51_12025.
Step 3: 2-(1,2-Epoxy-1,2-dihydrophenyl)acetyl-CoA <=> 2-Oxepin-2(3H)-ylideneacetyl-CoA (R09837, EC 5.3.3.18). Catalysed by 2-(1,2-epoxy-1,2-dihydrophenyl)acetyl-CoA isomerase: WS51_13050.
Step 4: 2-Oxepin-2(3H)-ylideneacetyl-CoA <=> 3-Oxo-5,6-dehydrosuberyl-CoA semialdehyde. Reaction R09836. No gene is listed for this step.
Step 5: 3-Oxo-5,6-dehydrosuberyl-CoA semialdehyde <=> 3-Oxo-5,6-dehydrosuberyl-CoA. Reaction R09820. No gene is listed for this step.
Step 6: 3-Oxo-5,6-dehydrosuberyl-CoA <=> 5-Carboxy-2-pentenoyl-CoA. 3-Oxo-5,6-dehydrosuberyl-CoA + CoA <=> 5-Carboxy-2-pentenoyl-CoA + Acetyl-CoA (R09839, EC 2.3.1.223). Catalysed by 2-(1,2-epoxy-1,2-dihydrophenyl)acetyl-CoA isomerase: WS51_13050.
Step 7: 5-Carboxy-2-pentenoyl-CoA <=> (3S)-3-Hydroxyadipyl-CoA. 5-Carboxy-2-pentenoyl-CoA + H2O <=> (3S)-3-Hydroxyadipyl-CoA (R06942, EC 4.2.1.17). Catalysed by enoyl-CoA hydratase: WS51_13065.
Step 8: (3S)-3-Hydroxyadipyl-CoA <=> 3-Oxoadipyl-CoA. (3S)-3-Hydroxyadipyl-CoA + NAD+ <=> 3-Oxoadipyl-CoA + NADH + H+ (R06941, EC 1.1.1.157). Catalysed by 3-hydroxybutyryl-CoA dehydrogenase: WS51_01780, WS51_06160, WS51_26470.
Step 9: 3-Oxoadipyl-CoA <=> Succinyl-CoA. Succinyl-CoA + Acetyl-CoA <=> CoA + 3-Oxoadipyl-CoA (R00829, EC 2.3.1.16). Catalysed by acetyl-CoA acyltransferase: WS51_05750, WS51_05780, WS51_19905, WS51_23970.

[NAD biosynthesis, tryptophan => quinolinate => NAD (module M00912, partly present)]
Step 1: L-Tryptophan <=> L-Formylkynurenine. L-Tryptophan + Oxygen <=> L-Formylkynurenine (R00678, EC 1.13.11.11). Catalysed by tryptophan 2,3-dioxygenase: WS51_23335.
Step 2: L-Formylkynurenine <=> L-Kynurenine. L-Formylkynurenine + H2O <=> Formate + L-Kynurenine (R01959, EC 3.5.1.9). Catalysed by arylformamidase: WS51_19015; arylformamidase: WS51_23325.
Step 3: L-Kynurenine <=> 3-Hydroxy-L-kynurenine. Reaction R01960. No gene is listed for this step.
Step 4: 3-Hydroxy-L-kynurenine <=> 3-Hydroxyanthranilate. 3-Hydroxy-L-kynurenine + H2O <=> 3-Hydroxyanthranilate + L-Alanine (R02668, EC 3.7.1.3). Catalysed by kynureninase: WS51_23330.
Step 5: 3-Hydroxyanthranilate <=> 2-Amino-3-carboxymuconate semialdehyde. Reaction R02665. No gene is listed for this step.
Step 6: 2-Amino-3-carboxymuconate semialdehyde <=> Quinolinate. Quinolinate + H2O <=> 2-Amino-3-carboxymuconate semialdehyde (R04293). Non-enzymatic.
Step 7: Quinolinate <=> Nicotinate D-ribonucleotide. Reaction R03348 (WS51_22970), as in step 3 of module M00115.
Step 8: Nicotinate D-ribonucleotide <=> Deamino-NAD+. Reaction R03005 (WS51_21870, WS51_07775), as in step 4 of module M00115.
Step 9: Deamino-NAD+ <=> NAD+. Reaction R00189 (WS51_09325), as in step 5 of module M00115. Alternatively: Reaction R00257 (WS51_22325), as in step 5 of module M00115.

[De novo pyrimidine biosynthesis, glutamine (+ PRPP) => UMP (module M00051, partly present)]
Step 1: L-Glutamine <=> Carbamoyl phosphate. 2 ATP + L-Glutamine + HCO3- + H2O <=> 2 ADP + Orthophosphate + L-Glutamate + Carbamoyl phosphate (R00575, EC 6.3.5.5). Catalysed by carbamoyl-phosphate synthase large subunit: carB (WS51_16795); carbamoyl-phosphate synthase small subunit: WS51_16785.
Step 2: Carbamoyl phosphate <=> N-Carbamoyl-L-aspartate. Carbamoyl phosphate + L-Aspartate <=> Orthophosphate + N-Carbamoyl-L-aspartate (R01397, EC 2.1.3.2). Catalysed by aspartate carbamoyltransferase catalytic subunit: WS51_07380, pyrB (WS51_14595).
Step 3: N-Carbamoyl-L-aspartate <=> (S)-Dihydroorotate. (S)-Dihydroorotate + H2O <=> N-Carbamoyl-L-aspartate (R01993, EC 3.5.2.3). Catalysed by dihydroorotase: WS51_13705, WS51_14600.
Step 4: (S)-Dihydroorotate <=> Orotate. (S)-Dihydroorotate + Quinone <=> Orotate + Hydroquinone (R01868, EC 1.3.5.2). Catalysed by dihydroorotate dehydrogenase: WS51_18045.
Step 5: Orotate + 5-Phospho-alpha-D-ribose 1-diphosphate <=> Orotidine 5'-phosphate. Orotidine 5'-phosphate + Diphosphate <=> Orotate + 5-Phospho-alpha-D-ribose 1-diphosphate (R01870, EC 2.4.2.10). Catalysed by orotate phosphoribosyltransferase: WS51_11980.
Step 6: Orotidine 5'-phosphate <=> UMP. Orotidine 5'-phosphate <=> UMP + CO2 (R00965, EC 4.1.1.23). Catalysed by orotidine-5'-phosphate decarboxylase: pyrF (WS51_13480).

[Lysine degradation, bacteria, L-lysine => D-lysine => succinate (module M00960, partly present)]
Step 1: L-Lysine <=> D-Lysine (R00460, EC 5.1.1.10). Catalysed by amino-acid racemase: WS51_21055.
Step 2: D-Lysine <=> 6-Amino-2-oxohexanoate (R13034). Catalysed by D-lysine oxidase: WS51_08405, WS51_14515.
Step 3: 6-Amino-2-oxohexanoate <=> Delta1-Piperideine-2-carboxylate. 6-Amino-2-oxohexanoate <=> Delta1-Piperideine-2-carboxylate + H2O (R04175). Non-enzymatic.
Step 4: Delta1-Piperideine-2-carboxylate <=> L-Pipecolate. L-Pipecolate + NADP+ <=> Delta1-Piperideine-2-carboxylate + NADPH + H+ (R02203, EC 1.5.1.1, 1.5.1.21). Catalysed by delta1-piperideine-2-carboxylate reductase: WS51_03990; 1-piperideine-2-carboxylate/1-pyrroline-2-carboxylate reductase [NAD(P)H]: WS51_05030.
Step 5: L-Pipecolate <=> (S)-2,3,4,5-Tetrahydropyridine-2-carboxylate. Reaction R08414. No gene is listed for this step.
Step 6: (S)-2,3,4,5-Tetrahydropyridine-2-carboxylate <=> L-2-Aminoadipate 6-semialdehyde. Reaction R02317. No gene is listed for this step.
Step 7: L-2-Aminoadipate 6-semialdehyde <=> L-2-Aminoadipate (R13037). Catalysed by L-aminoadipate-semialdehyde dehydrogenase: WS51_09285.
Step 8: L-2-Aminoadipate <=> 2-Oxoadipate. L-2-Aminoadipate + 2-Oxoglutarate <=> 2-Oxoadipate + L-Glutamate (R01939, EC 2.6.1.39). Catalysed by 2-aminoadipate transaminase: WS51_01355, WS51_22125.
Step 9: 2-Oxoadipate <=> (R)-2-Hydroxyglutarate. Reaction R13011. No gene is listed for this step.
Step 10: (R)-2-Hydroxyglutarate <=> 2-Oxoglutarate (R13036, EC 1.1.-.-). Catalysed by (R)-2-hydroxyglutarate dehydrogenase: WS51_29615.
Step 11: 2-Oxoglutarate <=> Succinate. Reaction R12216. No gene is listed for this step.

[Thiamine biosynthesis, prokaryotes, AIR (+ DXP/glycine) => TMP/TPP (module M00895, partly present)]
Step 1: Sulfur-carrier protein <=> Adenylyl-[sulfur-carrier protein]. Reaction R07459. No gene is listed for this step.
Step 2: Adenylyl-[sulfur-carrier protein] <=> Thiocarboxy-[sulfur-carrier protein]. Reaction R07461. No gene is listed for this step.
Step 3: New starting compound: Glycine <=> Iminoglycine. Glycine + Oxygen <=> Iminoglycine + Hydrogen peroxide (R07463, EC 1.4.3.19). Catalysed by glycine oxidase: WS51_12475.
Step 4: 1-Deoxy-D-xylulose 5-phosphate + Iminoglycine + Thiocarboxy-[sulfur-carrier protein] <=> 2-[(2R,5Z)-2-Carboxy-4-methylthiazol-5(2H)-ylidene]ethyl phosphate. 1-Deoxy-D-xylulose 5-phosphate + Iminoglycine + Thiocarboxy-[sulfur-carrier protein] <=> 2-[(2R,5Z)-2-Carboxy-4-methylthiazol-5(2H)-ylidene]ethyl phosphate + Sulfur-carrier protein + 2 H2O (R10247, EC 2.8.1.10). Catalysed by thiazole synthase: WS51_12485.
Step 5: 2-[(2R,5Z)-2-Carboxy-4-methylthiazol-5(2H)-ylidene]ethyl phosphate <=> 2-(2-Carboxy-4-methylthiazol-5-yl)ethyl phosphate. Reaction R09977. No gene is listed for this step.
Step 6: New starting compound: Aminoimidazole ribotide <=> 4-Amino-2-methyl-5-(phosphooxymethyl)pyrimidine. Aminoimidazole ribotide + S-Adenosyl-L-methionine <=> 4-Amino-2-methyl-5-(phosphooxymethyl)pyrimidine + 5'-Deoxyadenosine + L-Methionine + Formate + CO (R03472, EC 4.1.99.17). Catalysed by phosphomethylpyrimidine synthase: WS51_16485.
Step 7: 4-Amino-2-methyl-5-(phosphooxymethyl)pyrimidine <=> 4-Amino-5-hydroxymethyl-2-methylpyrimidine diphosphate. ATP + 4-Amino-2-methyl-5-(phosphooxymethyl)pyrimidine <=> ADP + 4-Amino-5-hydroxymethyl-2-methylpyrimidine diphosphate (R04509, EC 2.7.4.7). Catalysed by hydroxymethylpyrimidine/phosphomethylpyrimidine kinase: WS51_14565, WS51_20540.
Step 8: 4-Amino-5-hydroxymethyl-2-methylpyrimidine diphosphate + 2-(2-Carboxy-4-methylthiazol-5-yl)ethyl phosphate <=> Thiamin monophosphate. 4-Amino-5-hydroxymethyl-2-methylpyrimidine diphosphate + 2-(2-Carboxy-4-methylthiazol-5-yl)ethyl phosphate <=> Thiamin monophosphate + Diphosphate + CO2 (R10712, EC 2.5.1.3). Catalysed by thiamine-phosphate pyrophosphorylase: WS51_12490.
Step 9: Thiamin monophosphate <=> Thiamin diphosphate. ATP + Thiamin monophosphate <=> ADP + Thiamin diphosphate (R00617, EC 2.7.4.16). Catalysed by thiamine-monophosphate kinase: WS51_13495.

[Tryptophan metabolism, tryptophan => kynurenine => 2-aminomuconate (module M00038, partly present)]
Step 1: L-Tryptophan <=> L-Formylkynurenine. Reaction R00678 (WS51_23335), as in step 1 of module M00912.
Step 2: L-Formylkynurenine <=> L-Kynurenine. Reaction R01959 (WS51_19015, WS51_23325), as in step 2 of module M00912.
Step 3: L-Kynurenine <=> 3-Hydroxy-L-kynurenine. Reaction R01960. No gene is listed for this step.
Step 4: 3-Hydroxy-L-kynurenine <=> 3-Hydroxyanthranilate. Reaction R02668 (WS51_23330), as in step 4 of module M00912.
Step 5: 3-Hydroxyanthranilate <=> 2-Amino-3-carboxymuconate semialdehyde. Reaction R02665. No gene is listed for this step.
Step 6: 2-Amino-3-carboxymuconate semialdehyde <=> 2-Aminomuconate semialdehyde. 2-Amino-3-carboxymuconate semialdehyde <=> 2-Aminomuconate semialdehyde + CO2 (R04323, EC 4.1.1.45). Catalysed by aminocarboxymuconate-semialdehyde decarboxylase: WS51_30345.
Step 7: 2-Aminomuconate semialdehyde <=> 2-Aminomuconate. 2-Aminomuconate semialdehyde + NAD+ + H2O <=> 2-Aminomuconate + H+ + NADH (R03889, EC 1.2.1.32). Catalysed by aminomuconate-semialdehyde/2-hydroxymuconate-6-semialdehyde dehydrogenase: WS51_00555.

[Pyridoxal phosphate biosynthesis, erythrose-4P => pyridoxal-P (module M00124, partly present)]
Step 1: D-Erythrose 4-phosphate <=> 4-Phospho-D-erythronate. Reaction R01825. No gene is listed for this step.
Step 2: 4-Phospho-D-erythronate <=> 2-Oxo-3-hydroxy-4-phosphobutanoate. Reaction R04210. No gene is listed for this step.
Step 3: 2-Oxo-3-hydroxy-4-phosphobutanoate <=> O-Phospho-4-hydroxy-L-threonine. O-Phospho-4-hydroxy-L-threonine + 2-Oxoglutarate <=> 2-Oxo-3-hydroxy-4-phosphobutanoate + L-Glutamate (R05085, EC 2.6.1.52). Catalysed by phosphoserine aminotransferase: WS51_15460.
Step 4: O-Phospho-4-hydroxy-L-threonine <=> 2-Amino-3-oxo-4-phosphonooxybutyrate. O-Phospho-4-hydroxy-L-threonine + NAD+ <=> 2-Amino-3-oxo-4-phosphonooxybutyrate + NADH + H+ (R05681, EC 1.1.1.262). Catalysed by 4-hydroxythreonine-4-phosphate dehydrogenase: pdxA (WS51_23920).
Step 5: 2-Amino-3-oxo-4-phosphonooxybutyrate <=> 3-Amino-2-oxopropyl phosphate. 2-Amino-3-oxo-4-phosphonooxybutyrate <=> 3-Amino-2-oxopropyl phosphate + CO2 (R07406, EC 1.1.1.262). Catalysed by 4-hydroxythreonine-4-phosphate dehydrogenase: pdxA.
Step 6: 3-Amino-2-oxopropyl phosphate <=> Pyridoxine phosphate. 3-Amino-2-oxopropyl phosphate + 1-Deoxy-D-xylulose 5-phosphate <=> Pyridoxine phosphate + Orthophosphate + 2 H2O (R05838, EC 2.6.99.2). Catalysed by pyridoxine 5-phosphate synthase: WS51_15935.
Step 7: Pyridoxine phosphate <=> Pyridoxal phosphate. Pyridoxine phosphate + Oxygen <=> Hydrogen peroxide + Pyridoxal phosphate (R00278, EC 1.4.3.5). Catalysed by pyridoxamine 5'-phosphate oxidase: WS51_01365, WS51_23285.

[Purine degradation, xanthine => urea (module M00546, partly present)]
Step 1: Xanthine <=> Urate. Reaction R02103 (WS51_25085, WS51_25090, WS51_14435, WS51_14440, WS51_25095), as in step 7 of module M00958.
Step 2: Urate <=> 5-Hydroxyisourate. Reaction R02106 or R09514. No gene is listed for this step.
Step 3: 5-Hydroxyisourate <=> 5-Hydroxy-2-oxo-4-ureido-2,5-dihydro-1H-imidazole-5-carboxylate. 5-Hydroxyisourate + H2O <=> 5-Hydroxy-2-oxo-4-ureido-2,5-dihydro-1H-imidazole-5-carboxylate (R06601, EC 3.5.2.17). Catalysed by 5-hydroxyisourate hydrolase: WS51_20185.
Step 4: 5-Hydroxy-2-oxo-4-ureido-2,5-dihydro-1H-imidazole-5-carboxylate <=> (S)-Allantoin. 5-Hydroxy-2-oxo-4-ureido-2,5-dihydro-1H-imidazole-5-carboxylate <=> (S)-Allantoin + CO2 (R06604, EC 4.1.1.97). Catalysed by 2-oxo-4-hydroxy-4-carboxy-5-ureidoimidazoline decarboxylase: WS51_20210.
Step 5: (S)-Allantoin <=> Allantoate. (S)-Allantoin + H2O <=> Allantoate (R02425, EC 3.5.2.5). Catalysed by allantoinase: WS51_20215.
Step 6: Allantoate <=> Urea. Allantoate + H2O <=> (S)-Ureidoglycolate + Urea (R02422, EC 3.5.3.4). Catalysed by allantoicase: WS51_13560, WS51_20205.

[Glucuronate degradation, glucuronate => pyruvate + glyceraldehyde-3P (module M00061, partly present)]
Step 1: D-Glucuronate <=> D-Fructuronate. Reaction R01482. No gene is listed for this step.
Step 2: D-Fructuronate <=> D-Mannonate. D-Mannonate + NAD+ <=> D-Fructuronate + NADH + H+ (R02454, EC 1.1.1.57). Catalysed by fructuronate reductase: WS51_09205.
Step 3: D-Mannonate <=> 2-Dehydro-3-deoxy-D-gluconate. D-Mannonate <=> 2-Dehydro-3-deoxy-D-gluconate + H2O (R05606, EC 4.2.1.8). Catalysed by mannonate dehydratase: WS51_09195.
Step 4: 2-Dehydro-3-deoxy-D-gluconate <=> 2-Dehydro-3-deoxy-6-phospho-D-gluconate. ATP + 2-Dehydro-3-deoxy-D-gluconate <=> ADP + 2-Dehydro-3-deoxy-6-phospho-D-gluconate (R01541, EC 2.7.1.45). Catalysed by 2-dehydro-3-deoxygluconokinase: WS51_19140, WS51_19325.
Step 5: 2-Dehydro-3-deoxy-6-phospho-D-gluconate <=> Pyruvate + D-Glyceraldehyde 3-phosphate. Reaction R05605 (WS51_13630), as in step 4 of module M00008.

[Trehalose biosynthesis, D-glucose-1P => trehalose (module M00565, partly present)]
Step 1: D-Glucose 1-phosphate <=> ADP-glucose. Reaction R00948. No gene is listed for this step.
Step 2: ADP-glucose <=> Amylose. Reaction R02421. No gene is listed for this step.
Step 3: Amylose <=> Starch (R02110, EC 2.4.1.18). Catalysed by 1,4-alpha-glucan branching enzyme: WS51_27165.
Step 4: Starch <=> Maltodextrin. Starch + n H2O <=> (n+1) Maltodextrin (R11261, EC 3.2.1.68). Catalysed by isoamylase: WS51_27160.
Step 5: Maltodextrin <=> 1-alpha-D-[(1->4)-alpha-D-Glucosyl](n-1)-alpha-D-glucopyranoside (R01824, EC 5.4.99.15). Catalysed by (1->4)-alpha-D-glucan 1-alpha-D-glucosylmutase: WS51_27145.
Step 6: 1-alpha-D-[(1->4)-alpha-D-Glucosyl](n-1)-alpha-D-glucopyranoside <=> alpha,alpha-Trehalose. 1-alpha-D-[(1->4)-alpha-D-Glucosyl](n-1)-alpha-D-glucopyranoside + H2O <=> alpha,alpha-Trehalose + Maltodextrin (R11256, EC 3.2.1.141). Catalysed by maltooligosyltrehalose trehalohydrolase: WS51_27155.

[Ketone body biosynthesis, acetyl-CoA => acetoacetate/3-hydroxybutyrate/acetone (module M00088, partly present)]
Step 1: Acetyl-CoA <=> Acetoacetyl-CoA. Reaction R00238 (WS51_05750, WS51_05780, WS51_19350, WS51_19905, WS51_24210, WS51_26465, WS51_29905, WS51_23970), as in step 28 of module M00087.
Step 2: Acetoacetyl-CoA + Acetyl-CoA <=> (S)-3-Hydroxy-3-methylglutaryl-CoA. Reaction R01978. No gene is listed for this step.
Step 3: (S)-3-Hydroxy-3-methylglutaryl-CoA <=> Acetoacetate + Acetyl-CoA. Reaction R01360 (WS51_10020, WS51_19005, WS51_22845, WS51_25125), as in step 8 of module M00036.
Step 4: Acetoacetate <=> (R)-3-Hydroxybutanoate. (R)-3-Hydroxybutanoate + NAD+ <=> Acetoacetate + NADH + H+ (R01361, EC 1.1.1.30). Catalysed by 3-hydroxybutyrate dehydrogenase: WS51_00080, WS51_21420.
Step 5: From the product of step 3: Acetoacetate <=> Acetone. Acetoacetate <=> Acetone + CO2 (R01366, EC 4.1.1.4). Catalysed by acetoacetate decarboxylase: WS51_00085.

[GABA (gamma-Aminobutyrate) shunt (module M00027, partly present)]
Step 1: L-Glutamate <=> 4-Aminobutanoate. Reaction R00261. No gene is listed for this step.
Step 2: 4-Aminobutanoate <=> Succinate semialdehyde. 4-Aminobutanoate + 2-Oxoglutarate <=> Succinate semialdehyde + L-Glutamate (R01648, EC 2.6.1.19). Catalysed by 4-aminobutyrate aminotransferase: WS51_09720.
Step 3: Succinate semialdehyde <=> Succinate. Succinate semialdehyde + NAD+ + H2O <=> Succinate + NADH + H+ (R00713, EC 1.2.1.16). Catalysed by succinate-semialdehyde dehydrogenase / glutarate-semialdehyde dehydrogenase: gabD (WS51_00900), WS51_05260, gabD (WS51_09725), gabD (WS51_28775). Alternatively: Succinate semialdehyde + NADP+ + H2O <=> Succinate + NADPH + H+ (R00714, EC 1.2.1.16, 1.2.1.79). Catalysed by succinate-semialdehyde dehydrogenase / glutarate-semialdehyde dehydrogenase: gabD, WS51_05260.

[Methionine degradation (module M00035, partly present)]
Step 1: L-Methionine <=> S-Adenosyl-L-methionine. Orthophosphate + Diphosphate + S-Adenosyl-L-methionine <=> ATP + L-Methionine + H2O (R00177, EC 2.5.1.6). Catalysed by S-adenosylmethionine synthetase: WS51_25775.
Step 2: S-Adenosyl-L-methionine <=> S-Adenosyl-L-homocysteine. S-Adenosyl-L-methionine + DNA cytosine <=> S-Adenosyl-L-homocysteine + 5-Methylcytosine in DNA (R04858, EC 2.1.1.37). Catalysed by DNA (cytosine-5)-methyltransferase 1: WS51_18145.
Step 3: S-Adenosyl-L-homocysteine <=> L-Homocysteine. S-Adenosyl-L-homocysteine + H2O <=> Adenosine + L-Homocysteine (R00192, EC 3.13.2.1). Catalysed by adenosylhomocysteinase: WS51_11765.
Step 4: L-Serine + L-Homocysteine <=> L-Cystathionine. Reaction R01290. No gene is listed for this step.

[Polyamine biosynthesis, arginine => agmatine => putrescine => spermidine (module M00133, partly present)]
Step 1: L-Arginine <=> Agmatine. L-Arginine <=> Agmatine + CO2 (R00566, EC 4.1.1.19). Catalysed by arginine decarboxylase: WS51_07865, WS51_22425.
Step 2: Agmatine <=> Putrescine. Agmatine + H2O <=> Putrescine + Urea (R01157, EC 3.5.3.11). Catalysed by agmatinase: WS51_16600.
Step 3: New starting compound: S-Adenosyl-L-methionine <=> S-Adenosylmethioninamine. Reaction R00178. No gene is listed for this step.
Step 4: S-Adenosylmethioninamine + Putrescine <=> Spermidine. S-Adenosylmethioninamine + Putrescine <=> 5'-Methylthioadenosine + Spermidine (R01920, EC 2.5.1.16). Catalysed by spermidine synthase: WS51_13525, WS51_27435.

[GABA biosynthesis, prokaryotes, putrescine => GABA (module M00136, partly present)]
Step 1: Putrescine <=> gamma-L-Glutamylputrescine. Reaction R07414. No gene is listed for this step.
Step 2: gamma-L-Glutamylputrescine <=> gamma-Glutamyl-gamma-aminobutyraldehyde. gamma-L-Glutamylputrescine + H2O + Oxygen <=> gamma-Glutamyl-gamma-aminobutyraldehyde + Ammonia + Hydrogen peroxide (R07415, EC 1.4.3.-). Catalysed by gamma-glutamylputrescine oxidase: WS51_07815, WS51_09295, WS51_13650, WS51_25320.
Step 3: gamma-Glutamyl-gamma-aminobutyraldehyde <=> 4-(L-gamma-Glutamylamino)butanoate. gamma-Glutamyl-gamma-aminobutyraldehyde + NAD+ + H2O <=> 4-(L-gamma-Glutamylamino)butanoate + NADH + H+ (R07417, EC 1.2.1.99). Catalysed by 4-(gamma-glutamylamino)butanal dehydrogenase: WS51_25265. Alternatively: gamma-Glutamyl-gamma-aminobutyraldehyde + NADP+ + H2O <=> 4-(L-gamma-Glutamylamino)butanoate + NADPH + H+ (R07418, EC 1.2.1.99). Catalysed by 4-(gamma-glutamylamino)butanal dehydrogenase: WS51_25265.
Step 4: 4-(L-gamma-Glutamylamino)butanoate <=> 4-Aminobutanoate. Reaction R07419. No gene is listed for this step.

[C1-unit interconversion, prokaryotes (module M00140, partly present)]
Step 1: Tetrahydrofolate <=> 5,10-Methylenetetrahydrofolate. Reaction R00945 (glyA), as in step 4 of module M00975.
Step 2: 5,10-Methylenetetrahydrofolate <=> 5,10-Methenyltetrahydrofolate. 5,10-Methylenetetrahydrofolate + NADP+ <=> 5,10-Methenyltetrahydrofolate + NADPH (R01220, EC 1.5.1.5). Catalysed by methylenetetrahydrofolate dehydrogenase (NADP+) / methenyltetrahydrofolate cyclohydrolase: WS51_21040.
Step 3: 5,10-Methenyltetrahydrofolate <=> 10-Formyltetrahydrofolate. 5,10-Methenyltetrahydrofolate + H2O <=> 10-Formyltetrahydrofolate + H+ (R01655, EC 3.5.4.9). Catalysed by methylenetetrahydrofolate dehydrogenase (NADP+) / methenyltetrahydrofolate cyclohydrolase: WS51_21040.
Step 4: 10-Formyltetrahydrofolate <=> Tetrahydrofolate. Reaction R00943. No gene is listed for this step.

[Isoleucine biosynthesis, pyruvate => 2-oxobutanoate (module M00535, partly present)]
Step 1: Pyruvate <=> (R)-2-Methylmalate. Reaction R07399. No gene is listed for this step.
Step 2: (R)-2-Methylmalate <=> 2-Methylmaleate. (R)-2-Methylmalate <=> 2-Methylmaleate + H2O (R03896, EC 4.2.1.35). Catalysed by 3-isopropylmalate/(R)-2-methylmalate dehydratase large subunit: WS51_03175; 3-isopropylmalate/(R)-2-methylmalate dehydratase small subunit: WS51_03185.
Step 3: 2-Methylmaleate <=> D-erythro-3-Methylmalate. 2-Methylmaleate + H2O <=> D-erythro-3-Methylmalate (R03898, EC 4.2.1.35). Catalysed by 3-isopropylmalate/(R)-2-methylmalate dehydratase large subunit: WS51_03175; 3-isopropylmalate/(R)-2-methylmalate dehydratase small subunit: WS51_03185.
Step 4: D-erythro-3-Methylmalate <=> 2-Oxobutanoate. 2-Oxobutanoate + CO2 + NADH + H+ <=> D-erythro-3-Methylmalate + NAD+ (R00994, EC 1.1.1.85). Catalysed by 3-isopropylmalate dehydrogenase: WS51_03190.

[Und-P-alpha-L-Ara4N biosynthesis, UDP-Glc => UDP-L-Ara4FN => Und-P-alpha-L-Ara4N (module M00761, partly present)]
Step 1: UDP-glucose <=> UDP-glucuronate. UDP-glucose + H2O + 2 NAD+ <=> UDP-glucuronate + 2 NADH + 2 H+ (R00286, EC 1.1.1.22). Catalysed by UDPglucose 6-dehydrogenase: WS51_02580, WS51_15505.
Step 2: UDP-glucuronate <=> UDP-L-Ara4O. Reaction R07658. No gene is listed for this step.
Step 3: UDP-L-Ara4O <=> UDP-L-Ara4N. Reaction R07659. No gene is listed for this step.
Step 4: UDP-L-Ara4N <=> UDP-L-Ara4FN. Reaction R07660. No gene is listed for this step.
Step 5: UDP-L-Ara4FN <=> Undecaprenyl phosphate alpha-L-Ara4FN. UDP-L-Ara4FN + di-trans,poly-cis-Undecaprenyl phosphate <=> Undecaprenyl phosphate alpha-L-Ara4FN + UDP (R07661, EC 2.4.2.53). Catalysed by undecaprenyl-phosphate 4-deoxy-4-formamido-L-arabinose transferase: WS51_19695.
Step 6: Undecaprenyl phosphate alpha-L-Ara4FN <=> Undecaprenyl phosphate alpha-L-Ara4N. Undecaprenyl phosphate alpha-L-Ara4FN + H2O <=> Undecaprenyl phosphate alpha-L-Ara4N + Formate (R07662, EC 3.5.1.-). Catalysed by undecaprenyl phosphate-alpha-L-ara4FN deformylase: WS51_19710.

[Thiamine salvage pathway, HMP/HET => TMP (module M00899, partly present)]
Step 1: 5-(2-Hydroxyethyl)-4-methylthiazole <=> 4-Methyl-5-(2-phosphooxyethyl)thiazole. Reaction R04448. No gene is listed for this step.
Step 2: New starting compound: 4-Amino-5-hydroxymethyl-2-methylpyrimidine <=> 4-Amino-2-methyl-5-(phosphooxymethyl)pyrimidine. ATP + 4-Amino-5-hydroxymethyl-2-methylpyrimidine <=> ADP + 4-Amino-2-methyl-5-(phosphooxymethyl)pyrimidine (R03471, EC 2.7.1.49). Catalysed by hydroxymethylpyrimidine/phosphomethylpyrimidine kinase: WS51_14565, WS51_20540.
Step 3: 4-Amino-2-methyl-5-(phosphooxymethyl)pyrimidine <=> 4-Amino-5-hydroxymethyl-2-methylpyrimidine diphosphate. Reaction R04509 (WS51_14565, WS51_20540), as in step 7 of module M00895.
Step 4: 4-Amino-5-hydroxymethyl-2-methylpyrimidine diphosphate + 4-Methyl-5-(2-phosphooxyethyl)thiazole <=> Thiamin monophosphate. 4-Amino-5-hydroxymethyl-2-methylpyrimidine diphosphate + 4-Methyl-5-(2-phosphooxyethyl)thiazole <=> Diphosphate + Thiamin monophosphate (R03223, EC 2.5.1.3). Catalysed by thiamine-phosphate pyrophosphorylase: WS51_12490.

[C10-C20 isoprenoid biosynthesis, bacteria (module M00364, partly present)]
Step 1: Dimethylallyl diphosphate + Isopentenyl diphosphate <=> Geranyl diphosphate. Dimethylallyl diphosphate + Isopentenyl diphosphate <=> Diphosphate + Geranyl diphosphate (R01658, EC 2.5.1.1). Catalysed by farnesyl diphosphate synthase: WS51_02825.
Step 2: Geranyl diphosphate + Isopentenyl diphosphate <=> trans,trans-Farnesyl diphosphate. Geranyl diphosphate + Isopentenyl diphosphate <=> Diphosphate + trans,trans-Farnesyl diphosphate (R02003, EC 2.5.1.10). Catalysed by farnesyl diphosphate synthase: WS51_02825.
Step 3: trans,trans-Farnesyl diphosphate + Isopentenyl diphosphate <=> Geranylgeranyl diphosphate. Reaction R02061. No gene is listed for this step.

[Galactose degradation, Leloir pathway, galactose => alpha-D-glucose-1P (module M00632, partly present)]
Step 1: D-Galactose <=> alpha-D-Galactose (R10619, EC 5.1.3.3). Catalysed by aldose 1-epimerase: WS51_13475, WS51_26620, WS51_28865.
Step 2: alpha-D-Galactose <=> alpha-D-Galactose 1-phosphate. Reaction R01092. No gene is listed for this step.
Step 3: alpha-D-Galactose 1-phosphate + UDP-glucose <=> UDP-alpha-D-galactose + D-Glucose 1-phosphate. Reaction R00955. No gene is listed for this step.
Step 4: UDP-alpha-D-galactose <=> UDP-glucose. UDP-glucose <=> UDP-alpha-D-galactose (R00291, EC 5.1.3.2). Catalysed by UDP-glucose 4-epimerase: WS51_14725.

[D-Arginine racemization, D-arginine => L-arginine (module M00947, partly present)]
Step 1: D-Arginine <=> 5-Guanidino-2-oxopentanoate. Reaction R11018. No gene is listed for this step.
Step 2: 5-Guanidino-2-oxopentanoate <=> L-Arginine. 5-Guanidino-2-oxopentanoate + NADH + H+ + Ammonia <=> L-Arginine + NAD+ + H2O (R11031, EC 1.4.1.25). Catalysed by L-arginine dehydrogenase: WS51_14505. Alternatively: 5-Guanidino-2-oxopentanoate + NADPH + H+ + Ammonia <=> L-Arginine + NADP+ + H2O (R11032, EC 1.4.1.25). Catalysed by L-arginine dehydrogenase: WS51_14505.

[GDP-DDmanHep biosynthesis, sedoheptulose-7P => GDP-DDmanHep (module M01028, partly present)]
Step 1: Sedoheptulose 7-phosphate <=> D-glycero-alpha-D-manno-Heptose 7-phosphate (R09769, EC 5.3.1.28). Catalysed by D-sedoheptulose 7-phosphate isomerase: WS51_11850.
Step 2: D-glycero-alpha-D-manno-Heptose 7-phosphate <=> D-glycero-alpha-D-manno-Heptose 1,7-bisphosphate. Reaction R09770. No gene is listed for this step.
Step 3: D-glycero-alpha-D-manno-Heptose 1,7-bisphosphate <=> D-glycero-alpha-D-manno-Heptose 1-phosphate. D-glycero-alpha-D-manno-Heptose 1,7-bisphosphate + H2O <=> D-glycero-alpha-D-manno-Heptose 1-phosphate + Orthophosphate (R09771, EC 3.1.3.83). Catalysed by D-glycero-D-manno-heptose 1,7-bisphosphate phosphatase: WS51_23890, WS51_26880.
Step 4: D-glycero-alpha-D-manno-Heptose 1-phosphate <=> GDP-D-glycero-alpha-D-manno-heptose. Reaction R09772. No gene is listed for this step.

[Dimethylsulfoniopropionate (DMSP) degradation, demethylation pathway, DMSP => methanethiol (module M00990, partly present)]
Step 1: S,S-Dimethyl-beta-propiothetin <=> 3-(Methylthio)propanoate. Reaction R10333. No gene is listed for this step.
Step 2: 3-(Methylthio)propanoate <=> 3-(Methylthio)propanoyl-CoA. ATP + 3-(Methylthio)propanoate + CoA <=> AMP + Diphosphate + 3-(Methylthio)propanoyl-CoA (R10820, EC 6.2.1.44). Catalysed by 3-(methylthio)propionyl---CoA ligase: WS51_04805, WS51_19920.
Step 3: 3-(Methylthio)propanoyl-CoA <=> 3-(Methylthio)acryloyl-CoA. 3-(Methylthio)propanoyl-CoA + Acceptor <=> 3-(Methylthio)acryloyl-CoA + Reduced acceptor (R11130, EC 1.3.99.41). Catalysed by 3-(methylsulfanyl)propanoyl-CoA dehydrogenase: WS51_23980, WS51_26455.
Step 4: 3-(Methylthio)acryloyl-CoA <=> Methanethiol + Acetaldehyde. Reaction R10936. No gene is listed for this step.

[Further reactions]
- (25R)-3alpha,7alpha,12alpha-Trihydroxy-5beta-cholestan-26-oyl-CoA <=> (25S)-3alpha,7alpha,12alpha-Trihydroxy-5beta-cholestan-26-oyl-CoA (R08734, EC 5.1.99.4). Catalysed by alpha-methylacyl-CoA racemase: WS51_10195.
- (25R)-3alpha,7alpha-Dihydroxy-5beta-cholestanoyl-CoA <=> (25S)-3alpha,7alpha-Dihydroxy-5beta-cholestanoyl-CoA (R08739, EC 5.1.99.4). Catalysed by alpha-methylacyl-CoA racemase: WS51_10195.
- 3-Oxopropanoate <=> 3-Hydroxypropanoate. 3-Hydroxypropanoate + NADP+ <=> 3-Oxopropanoate + NADPH + H+ (R09289, EC 1.1.1.-). Catalysed by 3-hydroxypropanoate dehydrogenase: WS51_06985; 3-hydroxy acid dehydrogenase / malonic semialdehyde reductase: WS51_14285.
- 3-Hydroxypropionyl-CoA <=> Propenoyl-CoA. 3-Hydroxypropionyl-CoA <=> Propenoyl-CoA + H2O (R03045, EC 4.2.1.17). Catalysed by enoyl-CoA hydratase: WS51_13065.
- trans,trans-Farnesyl diphosphate <=> Presqualene diphosphate. 2 trans,trans-Farnesyl diphosphate <=> Diphosphate + Presqualene diphosphate (R00702, EC 2.5.1.21). Catalysed by farnesyl-diphosphate farnesyltransferase: WS51_04665.
- Presqualene diphosphate <=> Squalene. Presqualene diphosphate + NADPH + H+ <=> Diphosphate + Squalene + NADP+ (R02872, EC 2.5.1.21). Catalysed by farnesyl-diphosphate farnesyltransferase: WS51_04665.
- 3-Oxo-OPC8-CoA <=> OPC6-CoA. OPC6-CoA + Acetyl-CoA <=> CoA + 3-Oxo-OPC8-CoA (R07891, EC 2.3.1.16). Catalysed by acetyl-CoA acyltransferase: WS51_05750, WS51_05780, WS51_19905, WS51_23970.
- 3-Oxo-OPC6-CoA <=> OPC4-CoA. OPC4-CoA + Acetyl-CoA <=> CoA + 3-Oxo-OPC6-CoA (R07895, EC 2.3.1.16). Catalysed by acetyl-CoA acyltransferase: WS51_05750, WS51_05780, WS51_19905, WS51_23970.
